One subsystem of P1_A1 (Mvgnu/glyclact), a genome-scale metabolic model of an organism or community that the file does not name: 12 reactions and 18 genes.
The model file names no subsystems; reactions are grouped by the subsystem or pathway that their identifiers have in BiGG, VMH, KEGG or MetaCyc, so a group may be only a fragment of its pathway.

reaction | equation | compartment | EC | gene rule | PMID
Acetyl CoA C acyltransferase  decanoyl CoA | Acetyl-CoA + Decanoyl CoA <-> 3-Oxododecanoyl-CoA + CoA | cytosol | 2.3.1.16 | MBNKMGEK_01999 | -
Acetyl CoA C acyltransferase  dodecanoyl CoA | Acetyl-CoA + Dodecanoyl CoA n C120CoA <-> 3-Oxotetradecanoyl-CoA + CoA | cytosol | - | MBNKMGEK_01999 | -
Acyl CoA dehydrogenase  2 methylbutnoyl CoA | 2 2-Methylbutanoyl-CoA + O2 -> 2 Trans-2-Methylbut-2-enoyl-CoA + 2 H2O | cytosol | 1.3.99.2 | MBNKMGEK_02000 or MBNKMGEK_02479 or MBNKMGEK_04989 | -
Acyl CoA dehydrogenase  decanoyl CoA | Decanoyl CoA + NAD+ <-> Trans-Dec-2-enoyl-CoA + H+ + NADH | cytosol | 1.3.99.3 | MBNKMGEK_03541 or MBNKMGEK_03542 | -
Acyl CoA dehydrogenase  dodecanoyl CoA | Dodecanoyl CoA n C120CoA + NAD+ <-> H+ + NADH + Trans Dodec 2 enoyl CoA | cytosol | - | MBNKMGEK_03541 or MBNKMGEK_03542 | -
3 hydroxyacyl CoA dehydratase  3 hydroxydodecanoyl CoA | (S)-3-Hydroxydodecanoyl-CoA <-> H2O + Trans Dodec 2 enoyl CoA | cytosol | 4.2.1.17, 4.2.1.74 | MBNKMGEK_00004 or MBNKMGEK_04993 | -
Acyl-CoA dehydrogenase (hexadecanoyl-CoA) | NAD+ + Palmitoyl-CoA (n-C16:0CoA) <-> H+ + Trans-Hexadec-2-enoyl-CoA + NADH | cytosol | - | MBNKMGEK_03541 or MBNKMGEK_03542 | -
Enoyl CoA hydratase  bacterial | 2-Methylprop-2-enoyl-CoA + H2O + H+ <-> S 3 Hydroxyisobutyryl CoA C25H38N7O18P3S | cytosol | 4.2.1.17 | MBNKMGEK_00004 or MBNKMGEK_04993 | -
3 hydroxyacyl CoA dehydrogenase  acetoacetyl CoA | Acetoacetyl-CoA + H+ + NADH <-> S 3 Hydroxybutyryl CoA + NAD+ | cytosol | 1.1.1.35 | MBNKMGEK_01998 or MBNKMGEK_03540 | -
3 hydroxyacyl CoA dehydratase  3 hydroxybutanoyl CoA | S 3 Hydroxybutyryl CoA <-> Crotonoyl-CoA + H2O | cytosol | 4.2.1.150, 4.2.1.17, 4.2.1.55 | MBNKMGEK_00004 or MBNKMGEK_04993 | -
3 hydroxyacyl CoA dehydrogenase | 3-Hydroxy-2-methylpropanoate + NAD+ -> H+ + S Methylmalonate semialdehyde + NADH | cytosol | - | MBNKMGEK_01998 | -
B-ketoacyl synthetase (n-C14:0) | Acetyl-CoA + 17 H+ + 6 Malonyl CoA + 12 NADPH -> 6 CO2 + 7 CoA + 5 H2O + 12 NADP+ + Tetradecanoate (n-C14:0) | cytosol | 2.3.1.41 | (MBNKMGEK_00687 and MBNKMGEK_00688 and MBNKMGEK_01052 and MBNKMGEK_05644 and MBNKMGEK_05710) or (MBNKMGEK_00687 and MBNKMGEK_00688 and MBNKMGEK_02136 and MBNKMGEK_03713 and MBNKMGEK_05709 and MBNKMGEK_05710) | -

Genes: MBNKMGEK_01999, MBNKMGEK_02000, MBNKMGEK_02479, MBNKMGEK_04989, MBNKMGEK_03541, MBNKMGEK_03542, MBNKMGEK_00004, MBNKMGEK_04993, MBNKMGEK_01998, MBNKMGEK_03540, MBNKMGEK_00687, MBNKMGEK_00688, MBNKMGEK_01052, MBNKMGEK_05644, MBNKMGEK_05710, MBNKMGEK_02136, MBNKMGEK_03713, MBNKMGEK_05709

Subsystem: Lipids